One subsystem of Dorea longicatena DSM 13814 (cgj-tang/MAMBO_MCMC_run), a genome-scale metabolic model of Dorea longicatena DSM 13814: 15 reactions and 6 genes.
The model file names no subsystems; reactions are grouped by the subsystem or pathway that their identifiers have in BiGG, VMH, KEGG or MetaCyc, so a group may be only a fragment of its pathway.

reaction | equation | compartment | EC | gene rule | PMID
Hydrolysis of L-alanyl-L-aspartate | L-alanyl-L-aspartate + H2O <=> L-alanine + L-aspartate(1-) | cytosol | 3.4.11.23 | 0000000.0.peg.104 or 0000000.0.peg.1258 or 0000000.0.peg.1331 or 0000000.0.peg.1936 or 0000000.0.peg.417 or 0000000.0.peg.911 | -
Hydrolysis of L-alanyl-L-glutamine | L-alanyl-L-glutamine + H2O <=> L-alanine + L-glutamine | cytosol | 3.4.11.23 | 0000000.0.peg.104 or 0000000.0.peg.1258 or 0000000.0.peg.1331 or 0000000.0.peg.1936 or 0000000.0.peg.417 or 0000000.0.peg.911 | -
Hydrolysis of L-alanyl-L-glutamate | L-alanyl-L-glutamate + H2O <=> L-alanine + L-glutamate(1-) | cytosol | 3.4.11.23 | 0000000.0.peg.104 or 0000000.0.peg.1258 or 0000000.0.peg.1331 or 0000000.0.peg.1936 or 0000000.0.peg.417 or 0000000.0.peg.911 | -
Hydrolysis of L-alanylglycine | L-alanylglycine + H2O <=> L-alanine + Glycine | cytosol | 3.4.11.23 | 0000000.0.peg.104 or 0000000.0.peg.1258 or 0000000.0.peg.1331 or 0000000.0.peg.1936 or 0000000.0.peg.417 or 0000000.0.peg.911 | -
Hydrolysis of L-alanyl-L-histidine | L-alanyl-L-histidine + H2O <=> L-alanine + L-histidine | cytosol | 3.4.11.23 | 0000000.0.peg.104 or 0000000.0.peg.1258 or 0000000.0.peg.1331 or 0000000.0.peg.1936 or 0000000.0.peg.417 or 0000000.0.peg.911 | -
Hydrolysis of L-alanyl-L-leucine | L-alanyl-L-leucine + H2O <=> L-alanine + L-leucine | cytosol | 3.4.11.23 | 0000000.0.peg.104 or 0000000.0.peg.1258 or 0000000.0.peg.1331 or 0000000.0.peg.1936 or 0000000.0.peg.417 or 0000000.0.peg.911 | -
Hydrolysis of L-alanyl-L-threonine | L-alanyl-L-threonine + H2O <=> L-alanine + L-threonine | cytosol | 3.4.11.23 | 0000000.0.peg.104 or 0000000.0.peg.1258 or 0000000.0.peg.1331 or 0000000.0.peg.1936 or 0000000.0.peg.417 or 0000000.0.peg.911 | -
Hydrolysis of L-methionyl-L-alanine | H2O + L-methionyl-L-alanine <=> L-alanine + L-methionine | cytosol | 3.4.11.23 | 0000000.0.peg.104 or 0000000.0.peg.1258 or 0000000.0.peg.1331 or 0000000.0.peg.1936 or 0000000.0.peg.417 or 0000000.0.peg.911 | -
Hydrolysis of Glycyl-L-methionine | Glycyl-L-methionine + H2O <=> Glycine + L-methionine | cytosol | 3.4.11.23 | 0000000.0.peg.104 or 0000000.0.peg.1258 or 0000000.0.peg.1331 or 0000000.0.peg.1936 or 0000000.0.peg.417 or 0000000.0.peg.911 | -
Hydrolysis of Glycyl-L-asparagine | Glycyl-L-asparagine + H2O <=> L-asparagine + Glycine | cytosol | 3.4.11.23 | 0000000.0.peg.104 or 0000000.0.peg.1258 or 0000000.0.peg.1331 or 0000000.0.peg.1936 or 0000000.0.peg.417 or 0000000.0.peg.911 | -
Hydrolysis of Glycyl-L-aspartate | Glycyl-L-aspartate + H2O <=> L-aspartate(1-) + Glycine | cytosol | 3.4.11.23 | 0000000.0.peg.104 or 0000000.0.peg.1258 or 0000000.0.peg.1331 or 0000000.0.peg.1936 or 0000000.0.peg.417 or 0000000.0.peg.911 | -
Hydrolysis of Glycyl-L-glutamine | Glycyl-L-glutamine + H2O <=> L-glutamine + Glycine | cytosol | 3.4.11.23 | 0000000.0.peg.104 or 0000000.0.peg.1258 or 0000000.0.peg.1331 or 0000000.0.peg.1936 or 0000000.0.peg.417 or 0000000.0.peg.911 | -
Hydrolysis of Glycyl-L-glutamate | Glycyl-L-glutamate + H2O <=> L-glutamate(1-) + Glycine | cytosol | 3.4.11.23 | 0000000.0.peg.104 or 0000000.0.peg.1258 or 0000000.0.peg.1331 or 0000000.0.peg.1936 or 0000000.0.peg.417 or 0000000.0.peg.911 | -
Hydrolysis of Glycyl-L-tyrosine | Glycyl-L-tyrosine + H2O <=> Glycine + L-tyrosine | cytosol | 3.4.11.23 | 0000000.0.peg.104 or 0000000.0.peg.1258 or 0000000.0.peg.1331 or 0000000.0.peg.1936 or 0000000.0.peg.417 or 0000000.0.peg.911 | -
Gly-Cys aminopeptidase | Gly-Cys + H2O => L-cysteine + Glycine | cytosol | - | 0000000.0.peg.104 or 0000000.0.peg.1258 or 0000000.0.peg.1331 or 0000000.0.peg.1936 or 0000000.0.peg.417 or 0000000.0.peg.911 | -

Genes: 0000000.0.peg.104, 0000000.0.peg.1258, 0000000.0.peg.1331, 0000000.0.peg.1936, 0000000.0.peg.417, 0000000.0.peg.911

Subsystem: Peptide metabolism